coenzyme A biosynthesis I (prokaryotic) in an organism or community that the file does not name
Subsystem of GCA_900447045.1 (dienerlab/2026_strain_course), a genome-scale metabolic model of an organism or community that the file does not name. It holds 5 reactions and 3 genes.

reaction | equation | compartment | EC | gene rule | PMID
(R)-4'-Phosphopantothenate:L-cysteine ligase | CTP + L-Cysteine + 4-phosphopantothenate -> PPi + 2 H+ + CMP + (R)-4'-Phosphopantothenoyl-L-cysteine | cytosol | 6.3.2.5 | UAWH01000016_1_105 | -
N-[(R)-4'-Phosphopantothenoyl]-L-cysteine carboxy-lyase | H+ + (R)-4'-Phosphopantothenoyl-L-cysteine -> CO2 + Phosphopantetheine | cytosol | 4.1.1.36 | UAWH01000016_1_105 | -
ATP:pantetheine-4'-phosphate adenylyltransferase | ATP + Phosphopantetheine <-> PPi + Dephospho-CoA | cytosol | 2.7.7.3 | UAWH01000016_1_88 | -
ATP:dephospho-CoA 3'-phosphotransferase | ATP + Dephospho-CoA -> H+ + ADP + CoA | cytosol | 2.7.1.24 | UAWH01000005_1_693 | -
(R)-4'-Phosphopantothenate:L-cysteine ligase | ATP + L-Cysteine + 4-phosphopantothenate -> PPi + 2 H+ + AMP + (R)-4'-Phosphopantothenoyl-L-cysteine | cytosol | 6.3.2.5 | UAWH01000016_1_105 | -